# Toluene degradation - Serratia plymuthica 4Rx13
KEGG pathway srl00623
Organism: Serratia plymuthica 4Rx13 (Prokaryotes > Bacteria > Enterobacteria > Serratia)
Projected from a reference pathway through KEGG orthologs, so not all of it need apply to this organism.
Class: Metabolism > Xenobiotics biodegradation and metabolism

## Reactions
- 3-Chloro-2-methyldienelactone => 3-Chloro-2-methylmaleylacetate. 3-Chloro-2-methyldienelactone + H2O <=> 3-Chloro-2-methylmaleylacetate (R09220, EC 3.1.1.45). Catalysed by carboxymethylenebutenolidase: SOD_c01950.
- 2-Chloro-5-methyl-cis-dienelactone => 2-Chloro-5-methylmaleylacetate. 2-Chloro-5-methyl-cis-dienelactone + H2O <=> 2-Chloro-5-methylmaleylacetate (R09222, EC 3.1.1.45). Catalysed by carboxymethylenebutenolidase: SOD_c01950.
